KBase model GCF_000284115.1: Porphyrin and chlorophyll metabolism
Organism: Phycisphaera mikurensis NBRC 102666
22 reactions and 10 genes.
The model file names no subsystems; reactions are grouped by the subsystem or pathway that their identifiers have in BiGG, VMH, KEGG or MetaCyc, so a group may be only a fragment of its pathway.

reaction | equation | compartment | EC | gene rule | PMID
rxn04384_c0: adenosylcobyric acid:(R)-1-aminopropan-2-yl phosphate ligase | ATP + (R)-1-Aminopropan-2-yl phosphate + Adenosylcobyric acid <=> ADP + Phosphate + H+ + Adenosyl cobinamide phosphate | cytosol | 6.3.1.10 | PSMK_RS13465 | -
rxn03537_c0: Adenosyl cobinamide phosphate guanyltransferase | GTP + Adenosyl cobinamide phosphate => PPi + H+ + Adenosylcobinamide-GDP | cytosol | 2.7.7.62 | - | -
rxn03538_c0: Adenosylcobalamin 5'-phosphate synthase | alpha-Ribazole + Adenosylcobinamide-GDP => H+ + GMP + Calomide | cytosol | 2.7.8.26 | - | -
rxn00029_c0: 5-aminolevulinate hydro-lyase (adding 5-aminolevulinate and cyclizing; porphobilinogen-forming) | 2 5-Aminolevulinate => 2 H2O + H+ + Porphobilinogen | cytosol | 4.2.1.24 | PSMK_RS12480 | -
rxn00060_c0: porphobilinogen:(4-[2-carboxyethyl]-3-[carboxymethyl]pyrrol-2-yl)methyltransferase (hydrolysing) | H2O + 4 Porphobilinogen => 4 NH3 + Hydroxymethylbilane | cytosol | 2.5.1.61, 4.3.1.8 | PSMK_RS01750 | -
rxn02264_c0: Hydroxymethylbilane hydro-lyase(cyclizing) | Hydroxymethylbilane <=> H2O + UroporphyrinogenIII | cytosol | 4.2.1.75 | PSMK_RS03185 | -
rxn02288_c0: Uroporphyrinogen-III carboxy-lyase | 4 H+ + UroporphyrinogenIII => 4 CO2 + CoproporphyrinogenIII | cytosol | 4.1.1.37 | - | -
rxn02303_c0: Coproporphyrinogen:oxygen oxidoreductase(decarboxylating) | O2 + 2 H+ + CoproporphyrinogenIII <=> 2 H2O + 2 CO2 + ProtoporphyrinogenIX | cytosol | 1.3.3.3 | PSMK_RS06380 | -
rxn02304_c0: Protoporphyrinogen-IX:oxygen oxidoreductase | 3 O2 + 2 ProtoporphyrinogenIX => 6 H2O + 2 Protoporphyrin | cytosol | 1.3.3.4 | - | -
rxn00224_c0: protoheme ferro-lyase (protoporphyrin-forming) | Protoporphyrin + Fe2+ => Heme + 2 H+ | cytosol | 4.99.1.1 | - | -
rxn08707_c0: protoheme IX farnesyltransferase | H2O + Heme + Farnesyldiphosphate <=> PPi + H+ + hemeO | cytosol | 2.5.1.- | PSMK_RS07835 | -
rxn01629_c0: (S)-4-Amino-5-oxopentanoate 4,5-aminomutase | 5-Aminolevulinate <=> L-Glutamate1-semialdehyde | cytosol | 5.4.3.8 | PSMK_RS02780 | -
rxn06591_c0: L-glutamate-semialdehyde: NADP+ oxidoreductase(L-glutamyl-tRNA(Glu)-forming) | NADPH + H+ + L-Glutamyl-tRNA-Glu <=> NADP + L-Glutamate1-semialdehyde + tRNA-Glu | cytosol | 1.2.1.70 | PSMK_RS05335 | -
rxn06937_c0: L-Glutamate:tRNA(Glu) ligase (AMP-forming) | ATP + L-Glutamate + tRNA-Glu => PPi + AMP + H+ + L-Glutamyl-tRNA-Glu | cytosol | 6.1.1.17, 6.1.1.24 | PSMK_RS15830 | -
rxn05054_c0: adenosylcobyric acid:(R)-1-aminopropan-2-ol ligase (ADP-forming) | ATP + 1-Aminopropan-2-ol + Adenosylcobyric acid <=> ADP + Phosphate + H+ + Adenosyl cobinamide | cytosol | 6.3.1.10 | PSMK_RS13465 | -
rxn03536_c0: Adenosyl cobinamide kinase | ATP + Adenosyl cobinamide => ADP + H+ + Adenosyl cobinamide phosphate | cytosol | 2.7.1.156 | - | -
rxn05029_c0: ATP:cobinamide Cobeta-adenosyltransferase | ATP + H+ + Cobinamide => Triphosphate + Adenosyl cobinamide | cytosol | 2.5.1.17 | - | -
rxn02774_c0: S-Adenosyl-L-methionine:uroporphyrin-III C-methyltransferase | NAD + Precorrin 2 => NADH + 2 H+ + Sirohydrochlorin | cytosol | 1.3.1.76 | - | -
rxn04045_c0: sirohydrochlorin cobalt-lyase | Co2+ + Sirohydrochlorin <=> 2 H+ + Cobalt-precorrin 2 | cytosol | 4.99.1.3 | PSMK_RS07900 | -
rxn02056_c0: S-Adenosyl-L-methionine:uroporphyrin-III C-methyltransferase | Sirohydrochlorin + Fe2+ => 2 H+ + Siroheme | cytosol | 4.99.1.4 | - | -
rxn02897_c0: Nicotinate-nucleotide:dimethylbenzimidazole phospho-D-ribosyltransferase | Nicotinate ribonucleotide + Dimethylbenzimidazole => H+ + Niacin + alpha-Ribazole 5'-phosphate | cytosol | 2.4.2.21 | - | -
rxn03150_c0: alpha-ribazole 5-phosphate phosphatase | H2O + alpha-Ribazole 5'-phosphate => Phosphate + alpha-Ribazole | cytosol | 3.1.3.73 | - | -